Starch and sucrose metabolism in Escherichia coli EC4100B
Subsystem of AGORA2 Escherichia coli EC4100B, a genome-scale metabolic model of Escherichia coli EC4100B, version 2.01. It holds 27 reactions and 35 genes.

- cellobiose + H2O -> 2 D-glucose in the cytosol. 1,4-beta-D-Glucan glucohydrolase (EC 3.2.1.21), encoded by WP_000871512.1.
- H2O + alpha-Methyl-D-glucoside <-> D-glucose + methanol in the cytosol. beta-glucosidase (methyl-alpha-D-glucoside) (EC 3.2.1.21), encoded by WP_000871512.1.
- H2O + beta-Methylglucoside <-> D-glucose + methanol in the cytosol. beta-glucosidase (EC 3.2.1.21), encoded by WP_000871512.1.
- Maltose + phosphate <-> beta D-Glucose 1-phosphate + D-glucose in the cytosol. Maltose phosphorylase (EC 2.4.1.8), encoded by ECOL_RS07340 and ECOL_RS07340.
- phosphate + Trehalose <-> beta D-Glucose 1-phosphate + D-glucose in the cytosol. alpha,alpha-Trehalose:orthophosphate beta-D-glucosyltransferase (EC 2.4.1.64), encoded by ECOL_RS07340 and ECOL_RS07340.
- 2 Sucrose <-> 1F-beta-D-Fructosylsucrose + D-glucose in the cytosol. Sucrose:sucrose 1F-beta-D-fructosyltransferase, encoded by WP_001297200.1 or ECOL_RS21075.
- ATP + cellobiose -> 6-Phospho-beta-D-glucosyl-(1,4)-D-glucose + ADP + H+ in the cytosol. beta-glucoside kinase, cellobiose kinase, encoded by ECOL_RS15190 or WP_001116594.1.
- ADP alpha-D-glucoside(2-) -> ADP + Glycogen + H+ in the cytosol. glycogen synthase (ADPGlc) (EC 2.4.1.21), encoded by ECOL_RS08560.
- Glycogen + phosphate -> D-Glucose 1-phosphate in the cytosol. glycogen phosphorylase, encoded by (WP_000081909.1 or ECOL_RS08630) or (ECOL_RS08565 or WP_000993453.1).
- 3-Phospho-D-glyceroyl phosphate + D-Glucose 1-phosphate -> 3-Phospho-D-glycerate + Alpha-D-Glucose 1,6-bisphosphate in the cytosol. 3 phospho D glyceroyl phosphate alpha D glucose 1 phosphate 6 phosphotransferase, encoded by ECOL_RS05665.
- 2 D-Glucose 1-phosphate + H+ -> Alpha-D-Glucose 1,6-bisphosphate + D-glucose in the cytosol. D Glucose 1 phosphate D glucose 1 phosphate 6 phosphotransferase irreversible, encoded by WP_001296796.1.
- maltopentaose + phosphate <-> D-Glucose 1-phosphate + Maltotetraose in the cytosol. Maltodextrin phosphorylase (maltopentaose) (EC 2.4.1.1), encoded by ECOL_RS08630 or WP_000081909.1.
- Maltohexaose + phosphate <-> D-Glucose 1-phosphate + maltopentaose in the cytosol. Maltodextrin phosphorylase (maltohexaose) (EC 2.4.1.1), encoded by ECOL_RS08630 or WP_000081909.1.
- maltoheptaose + phosphate <-> D-Glucose 1-phosphate + Maltohexaose in the cytosol. Maltodextrin phosphorylase (maltoheptaose) (EC 2.4.1.1), encoded by ECOL_RS08630 or WP_000081909.1.
- Maltose + Maltohexaose -> D-glucose + maltoheptaose in the cytosol. Amylomaltase (maltohexaose) (EC 2.4.1.25), encoded by ECOL_RS08635.
- Maltose + maltopentaose -> D-glucose + Maltohexaose in the cytosol. Amylomaltase (maltopentaose) (EC 2.4.1.25), encoded by ECOL_RS08635.
- Maltose + Maltotetraose -> D-glucose + maltopentaose in the cytosol. Amylomaltase (maltotetraose) (EC 2.4.1.25), encoded by ECOL_RS08635.
- H2O + Maltose 6-phosphate -> D-Glucose 6-phosphate + D-glucose in the cytosol. maltose-6-phosphate hydrolase (EC 3.2.1.122), no gene assigned.
- D-Glucose 6-phosphate + UDPglucose -> H+ + alpha,alpha-Trehalose 6-phosphate + UDP in the cytosol. alpha,alpha-trehalose-phosphate synthase (UDP-forming) (EC 2.4.1.15), encoded by ECOL_RS04880.
- H2O + alpha,alpha-Trehalose 6-phosphate -> D-Glucose 6-phosphate + D-glucose in the cytosol. trehalose-6-phosphate hydrolase (EC 3.2.1.93), encoded by ECOL_RS12990.
- H2O + alpha,alpha-Trehalose 6-phosphate -> phosphate + Trehalose in the cytosol. trehalose-phosphatase (EC 3.1.3.12), encoded by WP_001295645.1 or ECOL_RS04875.
- Trehalose <-> Maltose in the cytosol. maltose trehalose isomerase (EC 5.4.99.16), encoded by ECOL_RS21690 or WP_000073254.1.
- Maltose + maltotriose -> D-glucose + Maltotetraose in the cytosol. Amylomaltase (maltotriose) (EC 2.4.1.25), encoded by ECOL_RS08635.
- H2O + Maltose -> 2 D-glucose in the cytosol. Alpha-Glucosidase (EC 3.2.1.20), encoded by WP_000695453.1 or ECOL_RS18875 or (ECOL_RS00285 or ECOL_RS02705 or WP_000648992.1 or WP_000281540.1).
- Acetyl-CoA + Maltose <-> Acetyl-maltose + CoA in the cytosol. maltose O-acetyltransferase (EC 2.3.1.79), encoded by ECOL_RS18585 or WP_000102578.1.
- H2O + Trehalose -> 2 D-glucose in the cytosol. Alpha, Alpha-Trehalase (EC 3.2.1.28), encoded by (WP_000934218.1 or WP_000841718.1 or ECOL_RS07920) or ECOL_RS08145 or (ECOL_RS01480 or WP_000945878.1).
- H2O + UDPglucose -> D-Glucose 1-phosphate + 2 H+ + UMP in the cytosol. UDPglucose Pyrophosphohydrolase (EC 3.6.1.45, 3.6.1.8, 3.6.1.9), encoded by ECOL_RS18475.